One subsystem of KBase model GCF_000513295.1, a genome-scale metabolic model of Magnetospirillum gryphiswaldense MSR-1 v2: 3 reactions and 2 genes.
The model file names no subsystems; reactions are grouped by the subsystem or pathway that their identifiers have in BiGG, VMH, KEGG or MetaCyc, so a group may be only a fragment of its pathway.

1. alanine racemase, EC 5.1.1.1
   L-Alanine <-> D-Alanine  (cytosol)
   Genes: MGMSR_RS07280

2. D-Alanine:2-oxoglutarate aminotransferase, EC 2.6.1.21
   2-Oxoglutarate + D-Alanine <-> Pyruvate + D-Glutamate  (cytosol)
   Genes: MGMSR_RS05550

3. D-AlanineD-Alanine ligase (ADP-forming), EC 6.3.2.4
   ATP + 2 D-Alanine -> ADP + Phosphate + H+ + Ala-Ala  (cytosol)

Genes: MGMSR_RS05550, MGMSR_RS07280

Subsystem: D-Alanine metabolism